Biosynthesis of cofactors - Ovis aries (sheep)
KEGG pathway oas01240
Organism: Ovis aries (sheep) (Eukaryotes > Animals > Mammals > Artiodactyla)
Projected from a reference pathway through KEGG orthologs, so not all of it need apply to this organism.
Class: Pathway map

[Heme biosynthesis, animals and fungi, glycine => heme (module M00868, complete in this genome)]
(1) Glycine => 5-Aminolevulinate. Succinyl-CoA + Glycine <=> 5-Aminolevulinate + CoA + CO2 (R00830, EC 2.3.1.37). Catalysed by 5-aminolevulinate synthase: ALAS1 (101112853), ALAS2 (101115684).
(2) 5-Aminolevulinate => Porphobilinogen. 2 5-Aminolevulinate <=> Porphobilinogen + 2 H2O (R00036, EC 4.2.1.24). Catalysed by porphobilinogen synthase: ALAD (101106393).
(3) Porphobilinogen => Hydroxymethylbilane. 4 Porphobilinogen + H2O <=> Hydroxymethylbilane + 4 Ammonia (R00084, EC 2.5.1.61). Catalysed by hydroxymethylbilane synthase: HMBS (100528012).
(4) Hydroxymethylbilane => Uroporphyrinogen III. Hydroxymethylbilane <=> Uroporphyrinogen III + H2O (R03165, EC 4.2.1.75). Catalysed by uroporphyrinogen-III synthase: UROS (101105869).
(5) Uroporphyrinogen III => Coproporphyrinogen III. Uroporphyrinogen III <=> Coproporphyrinogen III + 4 CO2 (R03197, EC 4.1.1.37). Catalysed by uroporphyrinogen decarboxylase: UROD (497117).
(6) Coproporphyrinogen III => Protoporphyrinogen IX. Coproporphyrinogen III + Oxygen <=> Protoporphyrinogen IX + 2 CO2 + 2 H2O (R03220, EC 1.3.3.3). Catalysed by coproporphyrinogen III oxidase: CPOX (101108542).
(7) Protoporphyrinogen IX => Protoporphyrin. Protoporphyrinogen IX + 3 Oxygen <=> Protoporphyrin + 3 Hydrogen peroxide (R03222, EC 1.3.3.4). Catalysed by protoporphyrinogen/coproporphyrinogen III oxidase: PPOX (101103440).
(8) Protoporphyrin => Heme. Protoporphyrin + Fe2+ <=> Heme + 2 H+ (R00310, EC 4.98.1.1). Catalysed by protoporphyrin/coproporphyrin ferrochelatase: FECH (101115248).

[NAD biosynthesis, tryptophan => quinolinate => NAD (module M00912, complete in this genome)]
(1) L-Tryptophan => L-Formylkynurenine. L-Tryptophan + Oxygen <=> L-Formylkynurenine (R00678, EC 1.13.11.11, 1.13.11.52). Catalysed by tryptophan 2,3-dioxygenase: TDO2 (101109739); indoleamine 2,3-dioxygenase: IDO1 (100196903), IDO2 (101120548).
(2) L-Formylkynurenine => L-Kynurenine. L-Formylkynurenine + H2O <=> Formate + L-Kynurenine (R01959, EC 3.5.1.9). Catalysed by arylformamidase: AFMID (101123646).
(3) L-Kynurenine => 3-Hydroxy-L-kynurenine. L-Kynurenine + Oxygen + NADPH + H+ <=> 3-Hydroxy-L-kynurenine + NADP+ + H2O (R01960, EC 1.14.13.9). Catalysed by kynurenine 3-monooxygenase: KMO (101121026).
(4) 3-Hydroxy-L-kynurenine => 3-Hydroxyanthranilate. 3-Hydroxy-L-kynurenine + H2O <=> 3-Hydroxyanthranilate + L-Alanine (R02668, EC 3.7.1.3). Catalysed by kynureninase: KYNU (101101867).
(5) 3-Hydroxyanthranilate => 2-Amino-3-carboxymuconate semialdehyde. 3-Hydroxyanthranilate + Oxygen <=> 2-Amino-3-carboxymuconate semialdehyde (R02665, EC 1.13.11.6). Catalysed by 3-hydroxyanthranilate 3,4-dioxygenase: HAAO (101115197).
(6) 2-Amino-3-carboxymuconate semialdehyde => Quinolinate. Quinolinate + H2O <=> 2-Amino-3-carboxymuconate semialdehyde (R04293). Non-enzymatic.
(7) Quinolinate => Nicotinate D-ribonucleotide. Nicotinate D-ribonucleotide + Diphosphate + CO2 <=> Quinolinate + 5-Phospho-alpha-D-ribose 1-diphosphate (R03348, EC 2.4.2.19). Catalysed by nicotinate-nucleotide pyrophosphorylase (carboxylating): QPRT (101102696).
(8) Nicotinate D-ribonucleotide => Deamino-NAD+. ATP + Nicotinate D-ribonucleotide <=> Diphosphate + Deamino-NAD+ (R03005, EC 2.7.7.1, 2.7.7.18). Catalysed by nicotinamide mononucleotide adenylyltransferase: NMNAT3 (101109937), NMNAT1 (101116072), NMNAT2 (101121440).
(9) Deamino-NAD+ => NAD+. ATP + Deamino-NAD+ + L-Glutamine + H2O <=> AMP + Diphosphate + NAD+ + L-Glutamate (R00257, EC 6.3.5.1). Catalysed by NAD+ synthase (glutamine-hydrolysing): NADSYN1 (101102021).

[Ubiquinone biosynthesis, eukaryotes, 4-hydroxybenzoate + polyprenyl-PP => ubiquinone (module M00128, complete in this genome)]
(1) 4-Hydroxybenzoate + all-trans-Polyprenyl diphosphate => 4-Hydroxy-3-polyprenylbenzoate. all-trans-Polyprenyl diphosphate + 4-Hydroxybenzoate <=> 4-Hydroxy-3-polyprenylbenzoate + Diphosphate (R05000, EC 2.5.1.39). Catalysed by 4-hydroxybenzoate polyprenyltransferase: COQ2 (101109616).
(2) 4-Hydroxy-3-polyprenylbenzoate => 3,4-Dihydroxy-5-polyprenylbenzoate. 4-Hydroxy-3-polyprenylbenzoate + 2 Reduced [2Fe-2S] ferredoxin + Oxygen + 2 H+ <=> 3,4-Dihydroxy-5-polyprenylbenzoate + 2 Oxidized [2Fe-2S] ferredoxin + H2O (R08770, EC 1.14.15.45). Catalysed by 4-hydroxy-3-polyprenylbenzoate 5-hydroxylase / 2-methoxy-6-polyprenylphenol 4-hydroxylase: COQ6 (101105664).
(3) 3,4-Dihydroxy-5-polyprenylbenzoate => 3-Methoxy-4-hydroxy-5-polyprenylbenzoate. 3,4-Dihydroxy-5-polyprenylbenzoate + S-Adenosyl-L-methionine <=> 3-Methoxy-4-hydroxy-5-polyprenylbenzoate + S-Adenosyl-L-homocysteine (R08771, EC 2.1.1.114). Catalysed by polyprenyldihydroxybenzoate methyltransferase / 3-demethylubiquinol 3-O-methyltransferase: COQ3 (101103985).
(4) 3-Methoxy-4-hydroxy-5-polyprenylbenzoate => 2-Polyprenyl-6-methoxyphenol. 3-Methoxy-4-hydroxy-5-polyprenylbenzoate <=> 2-Polyprenyl-6-methoxyphenol + CO2 (R08772, EC 4.1.1.130). Catalysed by 4-hydroxy-3-methoxy-5-polyprenylbenzoate decarboxylase: COQ4 (101120646).
(5) 2-Polyprenyl-6-methoxyphenol => 2-Methoxy-6-all-trans-polyprenyl-1,4-benzoquinol. 2-Polyprenyl-6-methoxyphenol + 2 Reduced [2Fe-2S] ferredoxin + Oxygen + 2 H+ <=> 2-Methoxy-6-all-trans-polyprenyl-1,4-benzoquinol + 2 Oxidized [2Fe-2S] ferredoxin + H2O (R13426, EC 1.14.15.46). Catalysed by 4-hydroxy-3-polyprenylbenzoate 5-hydroxylase / 2-methoxy-6-polyprenylphenol 4-hydroxylase: COQ6.
(6) 2-Methoxy-6-all-trans-polyprenyl-1,4-benzoquinol => 5-Methoxy-2-methyl-3-(all-trans-polyprenyl)benzene-1,4-diol. S-Adenosyl-L-methionine + 2-Methoxy-6-all-trans-polyprenyl-1,4-benzoquinol <=> S-Adenosyl-L-homocysteine + 5-Methoxy-2-methyl-3-(all-trans-polyprenyl)benzene-1,4-diol (R09737, EC 2.1.1.201). Catalysed by 2-methoxy-6-polyprenyl-1,4-benzoquinol methylase: COQ5 (101119164).
(7) 5-Methoxy-2-methyl-3-(all-trans-polyprenyl)benzene-1,4-diol => 2-Polyprenyl-3-methyl-6-methoxy-1,4-benzoquinone. Reaction R13456. No gene is listed for this step.
(8) 2-Polyprenyl-3-methyl-6-methoxy-1,4-benzoquinone => 2-Polyprenyl-3-methyl-5-hydroxy-6-methoxy-1,4-benzoquinone. 2-Polyprenyl-3-methyl-6-methoxy-1,4-benzoquinone + NADH + Oxygen <=> 2-Polyprenyl-3-methyl-5-hydroxy-6-methoxy-1,4-benzoquinone + NAD+ + H2O (R13408, EC 1.14.13.253). Catalysed by 3-demethoxyubiquinone 3-hydroxylase (NADH): COQ7 (101116112).
(9) 2-Polyprenyl-3-methyl-5-hydroxy-6-methoxy-1,4-benzoquinone => Ubiquinone. 2-Polyprenyl-3-methyl-5-hydroxy-6-methoxy-1,4-benzoquinone + S-Adenosyl-L-methionine <=> Ubiquinone + S-Adenosyl-L-homocysteine (R08781, EC 2.1.1.64). Catalysed by polyprenyldihydroxybenzoate methyltransferase / 3-demethylubiquinol 3-O-methyltransferase: COQ3.

[Ascorbate biosynthesis, animals, glucose-1P => ascorbate (module M00129, complete in this genome)]
(1) D-Glucose 1-phosphate => UDP-glucose. UTP + D-Glucose 1-phosphate <=> Diphosphate + UDP-glucose (R00289, EC 2.7.7.9). Catalysed by UTP--glucose-1-phosphate uridylyltransferase: UGP2 (101115777).
(2) UDP-glucose => UDP-glucuronate. UDP-glucose + H2O + 2 NAD+ <=> UDP-glucuronate + 2 NADH + 2 H+ (R00286, EC 1.1.1.22). Catalysed by UDPglucose 6-dehydrogenase: UGDH (101114271).
(3) UDP-glucuronate => beta-D-Glucuronoside. UDP-glucuronate + ROH <=> UDP + beta-D-Glucuronoside (R01383, EC 2.4.1.17). Catalysed by glucuronosyltransferase: UGT1A6 (100534643), UGT1A1 (100534644), UGT1A3 (100534645), UGT1A4 (100534646), UGT2B7 (100534650), 101116729, 101117163, 101117764, 101118189, 101118447, 101119393, 101119640, 101122788, 101123042, 114112219, 114115345, 121816013, UGT1A9 (442993).
(4) beta-D-Glucuronoside => D-Glucuronate. H2O + beta-D-Glucuronoside <=> D-Glucuronate + Alcohol (R01478, EC 3.2.1.31). Catalysed by beta-glucuronidase: GUSB (101108802), 105605805.
(5) D-Glucuronate => L-Gulonate. L-Gulonate + NADP+ <=> D-Glucuronate + NADPH + H+ (R01481, EC 1.1.1.2). Catalysed by alcohol dehydrogenase (NADP+): AKR1A1 (101121637).
(6) L-Gulonate => L-Gulono-1,4-lactone. L-Gulono-1,4-lactone + H2O <=> L-Gulonate (R02933, EC 3.1.1.17). Catalysed by gluconolactonase: RGN (100171395).
(7) L-Gulono-1,4-lactone => Ascorbate. L-Gulono-1,4-lactone + Oxygen <=> L-xylo-Hexulonolactone + Hydrogen peroxide (R03184, EC 1.1.3.8). Catalysed by L-gulonolactone oxidase: 101106395. Then: Ascorbate <=> L-xylo-Hexulonolactone (R00647). Non-enzymatic. Alternatively: L-Gulono-1,4-lactone + Oxygen <=> Ascorbate + Hydrogen peroxide (R10053, EC 1.1.3.8). Catalysed by L-gulonolactone oxidase: 101106395.

[Adenine ribonucleotide biosynthesis, IMP => ADP,ATP (module M00049, complete in this genome)]
(1) IMP => N6-(1,2-Dicarboxyethyl)-AMP. GTP + IMP + L-Aspartate <=> GDP + Orthophosphate + N6-(1,2-Dicarboxyethyl)-AMP (R01135, EC 6.3.4.4). Catalysed by adenylosuccinate synthase: ADSS1 (101103928), ADSS2 (101107881).
(2) N6-(1,2-Dicarboxyethyl)-AMP => AMP. N6-(1,2-Dicarboxyethyl)-AMP <=> Fumarate + AMP (R01083, EC 4.3.2.2). Catalysed by adenylosuccinate lyase: ADSL (101108120).
(3) AMP => ADP. ATP + AMP <=> 2 ADP (R00127, EC 2.7.4.3). Catalysed by adenylate kinase: AK1 (100302085), AK4 (101103031), AK2 (101110653), AK8 (101113475), AK7 (101121552), AK5 (101121984); adenylate kinase: AK6 (102238525); adenylate/nucleoside-diphosphate kinase: AK9 (101107607). Alternatively: Nucleoside triphosphate + AMP <=> NDP + ADP (R00333, EC 2.7.4.10). Catalysed by nucleoside-triphosphate--adenylate kinase: AK3 (101113201).
(4) ADP => ATP. ATP + NDP <=> ADP + Nucleoside triphosphate (R00331, EC 2.7.4.6). Catalysed by nucleoside-diphosphate kinase: 101102072, NME4 (101109849), NME7 (101122612), 105601873, NME6 (114108623), NME3 (114110642); adenylate/nucleoside-diphosphate kinase: AK9.

[Pyrimidine ribonucleotide biosynthesis, UMP => UDP/UTP,CDP/CTP (module M00052, complete in this genome)]
(1) UMP <=> UDP. ATP + UMP <=> ADP + UDP (R00158, EC 2.7.4.14). Catalysed by UMP-CMP kinase: CMPK1 (101106892); UMP-CMP kinase 2, mitochondrial: CMPK2 (101123366).
(2) UDP <=> UTP. ATP + UDP <=> ADP + UTP (R00156, EC 2.7.4.6). Catalysed by nucleoside-diphosphate kinase: 101102072, NME4, NME7, 105601873, NME6, NME3; adenylate/nucleoside-diphosphate kinase: AK9.
(3) UTP => CTP. ATP + UTP + Ammonia <=> ADP + Orthophosphate + CTP (R00571, EC 6.3.4.2). Catalysed by CTP synthase: CTPS1 (101103276), CTPS2 (101105631). Alternatively: ATP + UTP + L-Glutamine + H2O <=> ADP + Orthophosphate + CTP + L-Glutamate (R00573, EC 6.3.4.2). Catalysed by CTP synthase: CTPS1, CTPS2.
(4) CTP <=> CDP. ATP + CDP <=> ADP + CTP (R00570, EC 2.7.4.6). Catalysed by nucleoside-diphosphate kinase: 101102072, NME4, NME7, 105601873, NME6, NME3; adenylate/nucleoside-diphosphate kinase: AK9.

[C1-unit interconversion, eukaryotes (module M00141, complete in this genome)]
(1) Tetrahydrofolate => 5,10-Methylenetetrahydrofolate. 5,10-Methylenetetrahydrofolate + Glycine + H2O <=> Tetrahydrofolate + L-Serine (R00945, EC 2.1.2.1). Catalysed by glycine hydroxymethyltransferase: SHMT2 (101101880), SHMT1 (443544).
(2) 5,10-Methylenetetrahydrofolate <=> 5,10-Methenyltetrahydrofolate. 5,10-Methylenetetrahydrofolate + NADP+ <=> 5,10-Methenyltetrahydrofolate + NADPH (R01220, EC 1.5.1.5). Catalysed by methylenetetrahydrofolate dehydrogenase (NADP+) / methenyltetrahydrofolate cyclohydrolase / formyltetrahydrofolate synthetase: MTHFD1 (101109020). Alternatively: 5,10-Methylenetetrahydrofolate + NAD+ <=> 5,10-Methenyltetrahydrofolate + NADH (R01218, EC 1.5.1.15). Catalysed by methylenetetrahydrofolate dehydrogenase(NAD+) / 5,10-methenyltetrahydrofolate cyclohydrolase: MTHFD2 (100137069), MTHFD2L (101104908), 101107147, 105612852.
(3) 5,10-Methenyltetrahydrofolate <=> 10-Formyltetrahydrofolate. 5,10-Methenyltetrahydrofolate + H2O <=> 10-Formyltetrahydrofolate + H+ (R01655, EC 3.5.4.9). Catalysed by methylenetetrahydrofolate dehydrogenase (NADP+) / methenyltetrahydrofolate cyclohydrolase / formyltetrahydrofolate synthetase: MTHFD1; methylenetetrahydrofolate dehydrogenase(NAD+) / 5,10-methenyltetrahydrofolate cyclohydrolase: MTHFD2, MTHFD2L, 101107147, 105612852.
(4) 10-Formyltetrahydrofolate => Tetrahydrofolate. Tetrahydrofolate + Formate + ATP <=> ADP + Orthophosphate + 10-Formyltetrahydrofolate (R00943, EC 6.3.4.3). Catalysed by methylenetetrahydrofolate dehydrogenase (NADP+) / methenyltetrahydrofolate cyclohydrolase / formyltetrahydrofolate synthetase: MTHFD1; monofunctional C1-tetrahydrofolate synthase, mitochondrial: MTHFD1L (101102245).

[Coenzyme A biosynthesis, pantothenate => CoA (module M00120, complete in this genome)]
(1) Pantothenate => D-4'-Phosphopantothenate. ATP + Pantothenate <=> ADP + D-4'-Phosphopantothenate (R03018, EC 2.7.1.33). Catalysed by type II pantothenate kinase: PANK2 (100217410), PANK3 (101103923), PANK1 (101122150).
(2) D-4'-Phosphopantothenate => (R)-4'-Phosphopantothenoyl-L-cysteine. ATP + D-4'-Phosphopantothenate + L-Cysteine <=> AMP + Diphosphate + (R)-4'-Phosphopantothenoyl-L-cysteine (R04230, EC 6.3.2.51). Catalysed by phosphopantothenate---cysteine ligase (ATP): PPCS (100145879).
(3) (R)-4'-Phosphopantothenoyl-L-cysteine => Pantetheine 4'-phosphate. (R)-4'-Phosphopantothenoyl-L-cysteine <=> Pantetheine 4'-phosphate + CO2 (R03269, EC 4.1.1.36). Catalysed by phosphopantothenoylcysteine decarboxylase: PPCDC (101107138).
(4) Pantetheine 4'-phosphate => Dephospho-CoA. ATP + Pantetheine 4'-phosphate <=> Diphosphate + Dephospho-CoA (R03035, EC 2.7.7.3). Catalysed by phosphopantetheine adenylyltransferase / dephospho-CoA kinase: COASY (101102655).
(5) Dephospho-CoA => CoA. ATP + Dephospho-CoA <=> ADP + CoA (R00130, EC 2.7.1.24). Catalysed by phosphopantetheine adenylyltransferase / dephospho-CoA kinase: COASY.

[Molybdenum cofactor biosynthesis, GTP => molybdenum cofactor (module M00880, complete in this genome)]
(1) GTP => (8S)-3',8-Cyclo-7,8-dihydroguanosine 5'-triphosphate. GTP + S-Adenosyl-L-methionine + Reduced acceptor <=> (8S)-3',8-Cyclo-7,8-dihydroguanosine 5'-triphosphate + 5'-Deoxyadenosine + L-Methionine + Acceptor (R09394, EC 4.1.99.22). Catalysed by GTP 3',8-cyclase / cyclic pyranopterin monophosphate synthase: MOCS1 (101106721).
(2) (8S)-3',8-Cyclo-7,8-dihydroguanosine 5'-triphosphate => Precursor Z. (8S)-3',8-Cyclo-7,8-dihydroguanosine 5'-triphosphate + H2O <=> Precursor Z + Diphosphate (R11372, EC 4.6.1.17). Catalysed by GTP 3',8-cyclase / cyclic pyranopterin monophosphate synthase: MOCS1.
(3) Precursor Z => Molybdopterin. Precursor Z + 2 Thiocarboxy-[sulfur-carrier protein] <=> Molybdopterin + 2 Sulfur-carrier protein (R09395, EC 2.8.1.12). Catalysed by molybdopterin synthase catalytic subunit: MOCS2 (101119420).
(4) Molybdopterin => Adenylated molybdopterin. ATP + Molybdopterin <=> Diphosphate + Adenylated molybdopterin (R09726, EC 2.7.7.75). Catalysed by gephyrin: GPHN (101112228).
(5) Adenylated molybdopterin => Molybdoenzyme molybdenum cofactor. Adenylated molybdopterin + Molybdate <=> Molybdoenzyme molybdenum cofactor + AMP + H2O (R09735, EC 2.10.1.1). Catalysed by gephyrin: GPHN.

[Lipoic acid biosynthesis, animals and bacteria, octanoyl-ACP => dihydrolipoyl-H => dihydrolipoyl-E2 (module M00883, complete in this genome)]
(1) Octanoyl-[acp] => [Glycine cleavage system H]-N6-octanoyl-L-lysine. Octanoyl-[acp] + Glycine cleavage system H <=> [Glycine cleavage system H]-N6-octanoyl-L-lysine + Acyl-carrier protein (R12428, EC 2.3.1.181). Catalysed by lipoyl(octanoyl) transferase 2: LIPT2 (101105357).
(2) [Glycine cleavage system H]-N6-octanoyl-L-lysine => Dihydrolipoylprotein. [Glycine cleavage system H]-N6-octanoyl-L-lysine + [Fe-S] cluster scaffold protein carrying a [4Fe-4S]2+ cluster + 2 S-Adenosyl-L-methionine + 2 Reduced [2Fe-2S] ferredoxin + 8 H+ <=> Dihydrolipoylprotein + [Fe-S] cluster scaffold protein + 2 Hydrogen sulfide + 4 Fe2+ + 2 L-Methionine + 2 5'-Deoxyadenosine + 2 Oxidized [2Fe-2S] ferredoxin (R12424, EC 2.8.1.8). Catalysed by lipoyl synthase: LIAS (101113851).
(3) Dihydrolipoylprotein => Enzyme N6-(dihydrolipoyl)lysine. Dihydrolipoylprotein + Lipoyl-carrier protein E2 <=> Glycine cleavage system H + Enzyme N6-(dihydrolipoyl)lysine (R12432, EC 2.3.1.204). Catalysed by lipoyltransferase 1: LIPT1 (101107774).

[Glutathione biosynthesis, glutamate => glutathione (module M00118, complete in this genome)]
(1) L-Glutamate => gamma-L-Glutamyl-L-cysteine. ATP + L-Glutamate + L-Cysteine <=> ADP + Orthophosphate + gamma-L-Glutamyl-L-cysteine (R00894, EC 6.3.2.2). Catalysed by glutamate---cysteine ligase catalytic subunit: GCLC (101114822); glutamate---cysteine ligase regulatory subunit: GCLM (101117899).
(2) gamma-L-Glutamyl-L-cysteine => Glutathione. ATP + gamma-L-Glutamyl-L-cysteine + Glycine <=> ADP + Orthophosphate + Glutathione (R00497, EC 6.3.2.3). Catalysed by glutathione synthase: GSS (101114544).

[De novo pyrimidine biosynthesis, glutamine (+ PRPP) => UMP (module M00051, partly present)]
(1) L-Glutamine => Carbamoyl phosphate. 2 ATP + L-Glutamine + HCO3- + H2O <=> 2 ADP + Orthophosphate + L-Glutamate + Carbamoyl phosphate (R00575, EC 6.3.5.5). Catalysed by carbamoyl-phosphate synthase / aspartate carbamoyltransferase / dihydroorotase: CAD (101115776).
(2) Carbamoyl phosphate => N-Carbamoyl-L-aspartate. Carbamoyl phosphate + L-Aspartate <=> Orthophosphate + N-Carbamoyl-L-aspartate (R01397, EC 2.1.3.2). Catalysed by carbamoyl-phosphate synthase / aspartate carbamoyltransferase / dihydroorotase: CAD.
(3) N-Carbamoyl-L-aspartate => (S)-Dihydroorotate. (S)-Dihydroorotate + H2O <=> N-Carbamoyl-L-aspartate (R01993, EC 3.5.2.3). Catalysed by carbamoyl-phosphate synthase / aspartate carbamoyltransferase / dihydroorotase: CAD.
(4) (S)-Dihydroorotate => Orotate. (S)-Dihydroorotate + Quinone <=> Orotate + Hydroquinone (R01868, EC 1.3.5.2). Catalysed by dihydroorotate dehydrogenase: DHODH (101102664).
(5) Orotate + 5-Phospho-alpha-D-ribose 1-diphosphate => Orotidine 5'-phosphate. Orotidine 5'-phosphate + Diphosphate <=> Orotate + 5-Phospho-alpha-D-ribose 1-diphosphate (R01870, EC 2.4.2.10). Catalysed by uridine monophosphate synthetase: UMPS (101116528).
(6) Orotidine 5'-phosphate => UMP. Orotidine 5'-phosphate <=> UMP + CO2 (R00965, EC 4.1.1.23). Catalysed by uridine monophosphate synthetase: UMPS.

[Heme biosynthesis, bacteria, glutamyl-tRNA => coproporphyrin III => heme (module M00926, partly present)]
(1) L-Glutamyl-tRNA(Glu) => (S)-4-Amino-5-oxopentanoate. Reaction R04109. No gene is listed for this step.
(2) (S)-4-Amino-5-oxopentanoate => 5-Aminolevulinate. Reaction R02272. No gene is listed for this step.
(3) 5-Aminolevulinate => Porphobilinogen. Reaction R00036 (ALAD), as in step 2 of module M00868.
(4) Porphobilinogen => Hydroxymethylbilane. Reaction R00084 (HMBS), as in step 3 of module M00868.
(5) Hydroxymethylbilane => Uroporphyrinogen III. Reaction R03165 (UROS), as in step 4 of module M00868.
(6) Uroporphyrinogen III => Coproporphyrinogen III. Reaction R03197 (UROD), as in step 5 of module M00868.
(7) Coproporphyrinogen III => Coproporphyrin III. Coproporphyrinogen III + 3 Oxygen <=> Coproporphyrin III + 3 Hydrogen peroxide (R04178, EC 1.3.3.15). Catalysed by protoporphyrinogen/coproporphyrinogen III oxidase: PPOX.
(8) Coproporphyrin III => Fe-coproporphyrin III. Fe-coproporphyrin III + 2 H+ <=> Coproporphyrin III + Fe2+ (R11329, EC 4.99.1.9). Catalysed by protoporphyrin/coproporphyrin ferrochelatase: FECH.
(9) Fe-coproporphyrin III => Heme. Reaction R11522. No gene is listed for this step.

[NAD biosynthesis, aspartate => quinolinate => NAD (module M00115, partly present)]
(1) L-Aspartate => Iminoaspartate. L-Aspartate + NAD+ <=> Iminoaspartate + NADH + H+ (R07410, EC 1.4.1.21). Catalysed by aspartate dehydrogenase: ASPDH (101118046). Alternatively: L-Aspartate + NADP+ <=> Iminoaspartate + NADPH + H+ (R07407, EC 1.4.1.21). Catalysed by aspartate dehydrogenase: ASPDH.
(2) Iminoaspartate => Quinolinate. Reaction R04292. No gene is listed for this step.
(3) Quinolinate => Nicotinate D-ribonucleotide. Reaction R03348 (QPRT), as in step 7 of module M00912.
(4) Nicotinate D-ribonucleotide => Deamino-NAD+. Reaction R03005 (NMNAT3, NMNAT1, NMNAT2), as in step 8 of module M00912.
(5) Deamino-NAD+ => NAD+. Reaction R00257 (NADSYN1), as in step 9 of module M00912.

[Lipoic acid biosynthesis, plants and bacteria, octanoyl-ACP => dihydrolipoyl-E2/H (module M00881, partly present)]
(1) Octanoyl-[acp] => [Lipoyl-carrier protein E2]-N6-octanoyl-L-lysine. Octanoyl-[acp] + Lipoyl-carrier protein E2 <=> [Lipoyl-carrier protein E2]-N6-octanoyl-L-lysine + Acyl-carrier protein (R12427, EC 2.3.1.181). Catalysed by lipoyltransferase 1: LIPT1.
(2) [Lipoyl-carrier protein E2]-N6-octanoyl-L-lysine => Enzyme N6-(dihydrolipoyl)lysine. [Lipoyl-carrier protein E2]-N6-octanoyl-L-lysine + [Fe-S] cluster scaffold protein carrying a [4Fe-4S]2+ cluster + 2 S-Adenosyl-L-methionine + 2 Reduced [2Fe-2S] ferredoxin + 8 H+ <=> Enzyme N6-(dihydrolipoyl)lysine + [Fe-S] cluster scaffold protein + 2 Hydrogen sulfide + 4 Fe2+ + 2 L-Methionine + 2 5'-Deoxyadenosine + 2 Oxidized [2Fe-2S] ferredoxin (R12423, EC 2.8.1.8). Catalysed by lipoyl synthase: LIAS.
(3) From the substrate of step 1: Octanoyl-[acp] => [Glycine cleavage system H]-N6-octanoyl-L-lysine. Reaction R12428 (LIPT2), as in step 1 of module M00883.
(4) [Glycine cleavage system H]-N6-octanoyl-L-lysine => Dihydrolipoylprotein. Reaction R12424 (LIAS), as in step 2 of module M00883.

[Further reactions]
- L-Glutamate => L-Glutamyl-tRNA(Glu). tRNA(Glu) + L-Glutamate + ATP <=> L-Glutamyl-tRNA(Glu) + Diphosphate + AMP (R05578, EC 6.1.1.17). Catalysed by glutamyl-tRNA synthetase: EARS2 (101117387); bifunctional glutamyl/prolyl-tRNA synthetase: EPRS1 (101104590).
- Malonyl-[acp] methyl ester => 3-Ketoglutaryl-[acp] methyl ester. Malonyl-[acp] methyl ester + Malonyl-[acyl-carrier protein] <=> 3-Ketoglutaryl-[acp] methyl ester + CO2 + Acyl-carrier protein (R10115, EC 2.3.1.179). Catalysed by 3-oxoacyl-[acyl-carrier-protein] synthase II: OXSM (101121911).
- Glutaryl-[acp] methyl ester => 3-Ketopimeloyl-[acp] methyl ester. Glutaryl-[acp] methyl ester + Malonyl-[acyl-carrier protein] <=> 3-Ketopimeloyl-[acp] methyl ester + CO2 + Acyl-carrier protein (R10119, EC 2.3.1.179). Catalysed by 3-oxoacyl-[acyl-carrier-protein] synthase II: OXSM.
- Riboflavin => FMN. ATP + Riboflavin <=> ADP + FMN (R00549, EC 2.7.1.26). Catalysed by riboflavin kinase: RFK (101113310).
- FMN => FAD. ATP + FMN <=> Diphosphate + FAD (R00161, EC 2.7.7.2). Catalysed by FAD synthetase: FLAD1 (101114227).
- 5-Methoxy-2-methyl-3-(all-trans-polyprenyl)benzene-1,4-diol => 3-Demethylubiquinol. 5-Methoxy-2-methyl-3-(all-trans-polyprenyl)benzene-1,4-diol + Reduced acceptor + Oxygen <=> 3-Demethylubiquinol + Acceptor + H2O (R12067, EC 1.14.99.60). Catalysed by 3-demethoxyubiquinol 3-hydroxylase: COQ7.
- Cob(II)yrinate a,c diamide => Adenosyl cobyrinate a,c diamide. 2 ATP + 2 Cob(II)yrinate a,c diamide + [Reduced NADPH---hemoprotein reductase] <=> 2 Triphosphate + 2 Adenosyl cobyrinate a,c diamide + [Oxidized NADPH---hemoprotein reductase] (R12184, EC 2.5.1.17). Catalysed by cob(I)alamin adenosyltransferase: MMAB (101114057).
- D-Fructose 6-phosphate => D-Mannose 6-phosphate. D-Mannose 6-phosphate <=> D-Fructose 6-phosphate (R00772, EC 5.3.1.8). Catalysed by mannose-6-phosphate isomerase: MPI (101107901).
- D-Mannose 6-phosphate <=> D-Mannose 1-phosphate (R01818, EC 5.4.2.8). Catalysed by phosphomannomutase: PMM1 (101103393), PMM2 (101105711).
- D-Mannose 1-phosphate => GDP-mannose. GTP + D-Mannose 1-phosphate <=> Diphosphate + GDP-mannose (R00885, EC 2.7.7.13). Catalysed by mannose-1-phosphate guanylyltransferase: GMPPB (101102764), GMPPA (101117823).
- Dihydropteroate => Dihydrofolate. ATP + Dihydropteroate + L-Glutamate <=> ADP + Orthophosphate + Dihydrofolate (R02237, EC 6.3.2.17). Catalysed by folylpolyglutamate synthase: FPGS (101101964).
- Dihydrofolate <=> Tetrahydrofolate. Tetrahydrofolate + NAD+ <=> Dihydrofolate + NADH + H+ (R00936, EC 1.5.1.3). Catalysed by dihydrofolate reductase: DHFR (101121421).
- Dihydrofolate <=> Tetrahydrofolate. Tetrahydrofolate + NADP+ <=> Dihydrofolate + NADPH + H+ (R00939, EC 1.5.1.3). Catalysed by dihydrofolate reductase: DHFR.
- 2-Oxo-3-hydroxy-4-phosphobutanoate <=> O-Phospho-4-hydroxy-L-threonine. O-Phospho-4-hydroxy-L-threonine + 2-Oxoglutarate <=> 2-Oxo-3-hydroxy-4-phosphobutanoate + L-Glutamate (R05085, EC 2.6.1.52). Catalysed by phosphoserine aminotransferase: PSAT1 (101120382).
- Pyridoxine phosphate => Pyridoxal phosphate. Pyridoxine phosphate + Oxygen <=> Hydrogen peroxide + Pyridoxal phosphate (R00278, EC 1.4.3.5). Catalysed by pyridoxamine 5'-phosphate oxidase: PNPO (101117174).
- Thiamin monophosphate => Thiamine. Thiamin monophosphate + H2O <=> Thiamine + Orthophosphate (R02135, EC 3.1.3.1). Catalysed by alkaline phosphatase: 101101962, 101109150, 101109419, 101109677, 101117831, ALPL (101123195), 101123537.
- Thiamine => Thiamin diphosphate. ATP + Thiamine <=> AMP + Thiamin diphosphate (R00619, EC 2.7.6.2). Catalysed by thiamine pyrophosphokinase: TPK1 (101119979).
- L-Valine <=> 3-Methyl-2-oxobutanoic acid. L-Valine + 2-Oxoglutarate <=> 3-Methyl-2-oxobutanoic acid + L-Glutamate (R01214, EC 2.6.1.42). Catalysed by branched-chain amino acid aminotransferase: BCAT2 (443450), BCAT1 (443485).
- 3-Aminopropanal => beta-Alanine. 3-Aminopropanal + NAD+ + H2O <=> beta-Alanine + NADH + H+ (R00904, EC 1.2.1.3). Catalysed by aldehyde dehydrogenase (NAD+): ALDH1B1 (101105060), ALDH16A1 (101111900), ALDH2 (101116511), ALDH3A2 (101118798).
- 7,8-Dihydroneopterin 3'-triphosphate => 7,8-Dihydroneopterin. 7,8-Dihydroneopterin 3'-triphosphate + 3 H2O <=> 7,8-Dihydroneopterin + 3 Orthophosphate (R04620, EC 3.1.3.1). Catalysed by alkaline phosphatase: 101101962, 101109150, 101109419, 101109677, 101117831, ALPL, 101123537.
- Phylloquinol => Vitamin K1 epoxide. Gla protein + Vitamin K1 epoxide + H2O <=> Gla protein precursor + Phylloquinol + CO2 + Oxygen (R05144, EC 4.1.1.90). Catalysed by vitamin K-dependent gamma-carboxylase: GGCX (443129).
- Vitamin K1 epoxide => Phylloquinone. Phylloquinone + Oxidized dithiothreitol + H2O <=> Vitamin K1 epoxide + Dithiothreitol (R03511, EC 1.17.4.4). Catalysed by vitamin-K-epoxide reductase (warfarin-sensitive): VKORC1L1 (101108541), VKORC1 (105604738).
- Phylloquinone => Phylloquinol. Phylloquinone + NADH + H+ <=> Phylloquinol + NAD+ (R03816, EC 1.6.5.2). Catalysed by NAD(P)H dehydrogenase (quinone): NQO1 (101121876).
- Heme => Heme O. Heme + H2O + trans,trans-Farnesyl diphosphate <=> Heme O + Diphosphate (R07411, EC 2.5.1.141). Catalysed by heme o synthase: 101105425.
- Heme O => Heme A. Heme O + H2O + 2 Acceptor <=> Heme A + 2 Reduced acceptor (R07412, EC 1.17.99.9). Catalysed by heme a synthase: COX15 (100170322).
- GTP => 7,8-Dihydroneopterin 3'-triphosphate. GTP + H2O <=> 7,8-Dihydroneopterin 3'-triphosphate + Formate (R00424, EC 3.5.4.16). Catalysed by GTP cyclohydrolase IA: GCH1 (101112987).
- 7,8-Dihydroneopterin 3'-triphosphate => 6-Pyruvoyltetrahydropterin. 7,8-Dihydroneopterin 3'-triphosphate <=> 6-Pyruvoyltetrahydropterin + Triphosphate (R04286, EC 4.2.3.12). Catalysed by 6-pyruvoyltetrahydropterin/6-carboxytetrahydropterin synthase: PTS (101108950).
- 6-Pyruvoyltetrahydropterin => Tetrahydrobiopterin. Tetrahydrobiopterin + 2 NADP+ <=> 6-Pyruvoyltetrahydropterin + 2 NADPH + 2 H+ (R08208, EC 1.1.1.153). Catalysed by sepiapterin reductase: SPR (101111439).
- Menaquinol => 2,3-Epoxymenaquinone. 2,3-Epoxymenaquinone + Gla protein + H2O <=> Menaquinol + Gla protein precursor + CO2 + Oxygen (R09991, EC 4.1.1.90). Catalysed by vitamin K-dependent gamma-carboxylase: GGCX.
- 2,3-Epoxymenaquinone => Menaquinone. 2,3-Epoxymenaquinone + Dithiothreitol <=> Menaquinone + Oxidized dithiothreitol + H2O (R09992, EC 1.17.4.4). Catalysed by vitamin-K-epoxide reductase (warfarin-sensitive): VKORC1L1, VKORC1.
- Menaquinone => Menaquinol. Menaquinone + H+ + NADH <=> Menaquinol + NAD+ (R02964, EC 1.6.5.2). Catalysed by NAD(P)H dehydrogenase (quinone): NQO1.
- NAD+ => NADP+. ATP + NAD+ <=> ADP + NADP+ (R00104, EC 2.7.1.23). Catalysed by NAD+ kinase: NADK (101104592), NADK2 (101117878).
- Dihydrofolate <=> Folate. Dihydrofolate + NAD+ <=> Folate + NADH + H+ (R02235, EC 1.5.1.3). Catalysed by dihydrofolate reductase: DHFR.
- Folate => Tetrahydrofolate. Tetrahydrofolate + 2 NAD+ <=> Folate + 2 NADH + 2 H+ (R00937, EC 1.5.1.3). Catalysed by dihydrofolate reductase: DHFR.
- Tetrahydrofolate <=> THF-L-glutamate. ATP + Tetrahydrofolate + L-Glutamate <=> ADP + Orthophosphate + THF-L-glutamate (R00942, EC 6.3.2.17). Catalysed by folylpolyglutamate synthase: FPGS.
- Folate => Tetrahydrofolate. Tetrahydrofolate + 2 NADP+ <=> Folate + 2 NADPH + 2 H+ (R00940, EC 1.5.1.3). Catalysed by dihydrofolate reductase: DHFR.
- Dihydrofolate <=> Folate. Dihydrofolate + NADP+ <=> Folate + NADPH + H+ (R02236, EC 1.5.1.3). Catalysed by dihydrofolate reductase: DHFR.
- Enzyme N6-(dihydrolipoyl)lysine <=> Enzyme N6-(lipoyl)lysine. Enzyme N6-(dihydrolipoyl)lysine + NAD+ <=> Enzyme N6-(lipoyl)lysine + NADH + H+ (R07618, EC 1.8.1.4). Catalysed by dihydrolipoyl dehydrogenase: DLD (101105152).
- beta-Carotene => Retinal. beta-Carotene + Oxygen <=> 2 Retinal (R00032, EC 1.13.11.63). Catalysed by beta-carotene 15,15'-dioxygenase: BCO1 (101121875).
- Pyridoxal <=> Pyridoxal phosphate. Pyridoxal phosphate + H2O <=> Pyridoxal + Orthophosphate (R00173, EC 3.1.3.74). Catalysed by pyridoxal phosphatase: PDXP (101123544); pyridoxal phosphate phosphatase PHOSPHO2: PHOSPHO2 (101119113).
- Pyridoxal <=> Pyridoxal phosphate. ATP + Pyridoxal <=> ADP + Pyridoxal phosphate (R00174, EC 2.7.1.35). Catalysed by pyridoxine kinase: PDXK (443049).
- L-Methionine => S-Adenosyl-L-methionine. Orthophosphate + Diphosphate + S-Adenosyl-L-methionine <=> ATP + L-Methionine + H2O (R00177, EC 2.5.1.6). Catalysed by S-adenosylmethionine synthetase: MAT2A (101102380), MAT1A (101107762), MAT2B (101119985).
- Nicotinate => Nicotinate D-ribonucleotide. Nicotinate D-ribonucleotide + Diphosphate + ADP + Orthophosphate <=> Nicotinate + 5-Phospho-alpha-D-ribose 1-diphosphate + ATP + H2O + H+ (R01724, EC 6.3.4.21). Catalysed by nicotinate phosphoribosyltransferase: NAPRT (101113505).
- Cob(I)alamin => Cobamide coenzyme. ATP + Cob(I)alamin <=> Triphosphate + Cobamide coenzyme (R01492, EC 2.5.1.17). Catalysed by cob(I)alamin adenosyltransferase: MMAB.
- Pyridoxine <=> Pyridoxine phosphate. ATP + Pyridoxine <=> ADP + Pyridoxine phosphate (R01909, EC 2.7.1.35). Catalysed by pyridoxine kinase: PDXK.
- Pyridoxine <=> Pyridoxine phosphate. Pyridoxine + Orthophosphate <=> Pyridoxine phosphate + H2O (R01911, EC 3.1.3.74). Catalysed by pyridoxal phosphatase: PDXP; pyridoxal phosphate phosphatase PHOSPHO2: PHOSPHO2.
- Retinol <=> Retinal. Retinol + NAD+ <=> Retinal + NADH + H+ (R02124, EC 1.1.1.105). Catalysed by 17beta-estradiol 17-dehydrogenase / all-trans-retinol dehydrogenase (NAD+) / 3alpha(17beta)-hydroxysteroid dehydrogenase (NAD+): 101105400; all-trans-retinol dehydrogenase (NAD+): SDR16C5 (100302354).
- 3-(4-Hydroxyphenyl)pyruvate => Homogentisate. 3-(4-Hydroxyphenyl)pyruvate + Oxygen <=> Homogentisate + CO2 (R02521, EC 1.13.11.27). Catalysed by 4-hydroxyphenylpyruvate dioxygenase: HPD (101122814).
- L-Cysteine => [Enzyme]-S-sulfanylcysteine. [Enzyme]-cysteine + L-Cysteine <=> [Enzyme]-S-sulfanylcysteine + L-Alanine (R07460, EC 2.8.1.7). Catalysed by cysteine desulfurase: NFS1 (101118123).
- Retinol <=> Retinal. Retinol + NADP+ <=> Retinal + NADPH + H+ (R08379, EC 1.1.1.300). Catalysed by short-chain dehydrogenase/reductase 3: DHRS3 (101109288); retinol dehydrogenase 11: RDH11 (101115127); retinol dehydrogenase 12: RDH12 (101115797); retinol dehydrogenase 13: RDH13 (101122882).
- 7,8-Dihydrobiopterin => Tetrahydrobiopterin. Tetrahydrobiopterin + NADP+ <=> 7,8-Dihydrobiopterin + NADPH + H+ (R11765, EC 1.5.1.3). Catalysed by dihydrofolate reductase: DHFR.
- THF-polyglutamate <=> THF-polyglutamate. ATP + THF-polyglutamate(n) + L-Glutamate <=> ADP + Orthophosphate + THF-polyglutamate(n+1) (R04241, EC 6.3.2.17). Catalysed by folylpolyglutamate synthase: FPGS.
- THF-polyglutamate => Tetrahydrofolate. THF-polyglutamate + (n-1) H2O <=> Tetrahydrofolate + (n-1) L-Glutamate (R04242, EC 3.4.19.9). Catalysed by gamma-glutamyl hydrolase: GGH (101118706).

[Modules complete in this genome]
- Ubiquinone biosynthesis, eukaryotes, 4-hydroxybenzoate + polyprenyl-PP => ubiquinone (M00128)
- Ascorbate biosynthesis, animals, glucose-1P => ascorbate (M00129)
- Adenine ribonucleotide biosynthesis, IMP => ADP,ATP (M00049)
- Pyrimidine ribonucleotide biosynthesis, UMP => UDP/UTP,CDP/CTP (M00052)
- C1-unit interconversion, eukaryotes (M00141)
- Glutathione biosynthesis, glutamate => glutathione (M00118)
- Coenzyme A biosynthesis, pantothenate => CoA (M00120)
- Heme biosynthesis, animals and fungi, glycine => heme (M00868)
- Tetrahydrobiopterin biosynthesis, GTP => BH4 (M00842)
- Lipoic acid biosynthesis, eukaryotes, octanoyl-ACP => dihydrolipoyl-H (M00882)
- Lipoic acid biosynthesis, animals and bacteria, octanoyl-ACP => dihydrolipoyl-H => dihydrolipoyl-E2 (M00883)
- Molybdenum cofactor biosynthesis, GTP => molybdenum cofactor (M00880)
- NAD biosynthesis, tryptophan => quinolinate => NAD (M00912)
